One subsystem of lane821s003037_bin.1.p (franciscozorrilla/soil_auxo), a genome-scale metabolic model of an organism or community that the file does not name: 3 reactions and 4 genes.
The model file names no subsystems; reactions are grouped by the subsystem or pathway that their identifiers have in BiGG, VMH, KEGG or MetaCyc, so a group may be only a fragment of its pathway.

- H2O + Diphosphate → H+ + 2 Phosphate in the cytosol. Inorganic diphosphatase (EC 3.6.1.1), encoded by NODE_1_length_1559792_cov_424_645268_1055 or NODE_2_length_962500_cov_392_944543_176 or NODE_6_length_462789_cov_481_923985_129. Rhea 24576, 24577; KEGG R00004; MetaNetX MNXR100808.
- H2O + Inorganic triphosphate → H+ + Phosphate + Diphosphate in the cytosol. Inorganic triphosphatase (EC 3.6.1.25), encoded by NODE_2_length_962500_cov_392_944543_176. Rhea 14157, 14158; KEGG R00138; MetaNetX MNXR103069.
- CO2 + H2O + Phosphoenolpyruvate → H+ + Oxaloacetate + Phosphate in the cytosol. Phosphoenolpyruvate carboxylase (EC 4.1.1.31), encoded by NODE_11_length_245756_cov_537_356083_181. Rhea 23072, 23073; KEGG R00345; MetaNetX MNXR103096.

Genes: NODE_1_length_1559792_cov_424_645268_1055, NODE_2_length_962500_cov_392_944543_176, NODE_6_length_462789_cov_481_923985_129, NODE_11_length_245756_cov_537_356083_181

Subsystem: Anaplerotic Reactions